AGORA2 Enterococcus faecalis TR161: Arginine and proline metabolism
Organism: Enterococcus faecalis TR161
15 reactions and 21 genes.

1. 5-deoxyadenosine nuclosidase (5DOAN)
   5-Deoxyadenosine + H2O → 5-deoxyribose + Adenine  (cytosol)

2. Adenosylmethionine Decarboxylase (ADMDC), EC 4.1.1.50
   S-Adenosyl-L-methionine + H+ → S-Adenosylmethioninamine + CO2  (cytosol)

3. Agmantine deiminase (AGMD), EC 3.5.3.12
   agmatinium(2+) + H2O → N-Carbamoylputrescine + Ammonium  (cytosol)
   Genes: WQ5_RS05970

4. Arginine deiminase (ARGDA), EC 3.5.3.6
   L-arginine + H2O → L-citrulline + Ammonium  (cytosol)
   Genes: WQ5_RS04650

5. Carbamate kinase (CBMKr), EC 2.7.2.2
   ATP + CO2 + Ammonium ⇌ ADP + Carbamoyl phosphate + 2 H+  (cytosol)
   Genes: WQ5_RS14610 or WQ5_RS19860 or WQ5_RS04660 or WQ5_RS05975

6. L-Erythro-4-Hydroxyglutamate:2-Oxoglutarate Aminotransferase (EHGLAT), EC 2.6.1.1
   2-Oxoglutarate + erythro-4-hydroxy-L-glutamate(1-) → 4-hydroxy-2-oxoglutarate(2-) + L-glutamate  (cytosol)
   Genes: WQ5_RS04720 or WQ5_RS13675 or WQ5_RS06695

7. 2-dehydro-3-deoxy-phosphogluconate aldolase (DDPGA), EC 4.1.2.14
   4-hydroxy-2-oxoglutarate(2-) ⇌ glyoxylate + Pyruvate  (cytosol)
   Genes: (WQ5_RS05165 or WQ5_RS20035 or WQ5_RS13410 or WQ5_RS17195) and (WQ5_RS13410 or WQ5_RS17195 or WQ5_RS05165 or WQ5_RS20035)

8. glutamate 5-kinase (GLU5K), EC 2.7.2.11
   ATP + L-glutamate → ADP + L-Glutamate 5-phosphate  (cytosol)
   Genes: 1169314.3.78.peg

9. Glutamate-5-semialdehyde dehydrogenase, reversible (G5SDr), EC 1.2.1.41
   L-Glutamate 5-phosphate + H+ + NADPH ⇌ L-Glutamate 5-semialdehyde + NADP+ + phosphate  (cytosol)
   Genes: 1169314.3.77.peg

10. ornithine transacetylase (ORNTAC), EC 2.3.1.35
   N(2)-acetyl-L-ornithine + L-glutamate ⇌ N-acetyl-L-glutamate(2-) + Ornithine  (cytosol)
   Genes: 1169314.3.2430_17.peg or 1169314.3.3017_17.peg

11. ornithine cyclodeaminase (ORNCD), EC 4.3.1.12
   Ornithine → Ammonium + L-proline  (cytosol)
   Genes: 1169314.3.621.peg

12. L-ProlineNADP+ 5-oxidoreductase (P5CRyr), EC 1.5.1.2
   NADP+ + L-proline ⇌ 1-Pyrroline-5-carboxylate + 2 H+ + NADPH  (cytosol)
   Genes: WQ5_RS07035 or WQ5_RS13905

13. L-ProlineNAD+ 5-Oxidoreductase (PRO1x), EC 1.5.1.2, 1.5.99.8
   NAD+ + L-proline → 1-Pyrroline-5-carboxylate + 2 H+ + NADH  (cytosol)
   Genes: WQ5_RS13905 or WQ5_RS07035

14. ornithine transaminase (ORNTA), EC 2.6.1.13
   2-Oxoglutarate + Ornithine → L-Glutamate 5-semialdehyde + L-glutamate  (cytosol)

15. methylthioadenosine nucleosidase (MTAN), EC 3.2.2.16
   5-Methylthioadenosine + H2O → 5-Methylthio-D-ribose + Adenine  (cytosol)
   Genes: WQ5_RS15160 and WQ5_RS15160